One subsystem of . (ModelSEED/MicrobiomeNotebooks), a genome-scale metabolic model of Slackia exigua ATCC 700122: 3 reactions and 5 genes.
The model file names no subsystems; reactions are grouped by the subsystem or pathway that their identifiers have in BiGG, VMH, KEGG or MetaCyc, so a group may be only a fragment of its pathway.

1. L-cysteinylglycine dipeptidase, EC 3.4.11.1, 3.4.11.2, 3.4.11.23
   H2O + Cys-Gly ⇌ Glycine + L-Cysteine  (cytosol)
   Genes: BMFKAM_06860 or BMFKAM_01325 or BMFKAM_07240

2. L-Glutamate:L-cysteine gamma-ligase (ADP-forming), EC 6.3.2.2
   ATP + L-Glutamate + L-Cysteine → ADP + Phosphate + H+ + gamma-Glutamylcysteine  (cytosol)
   Genes: BMFKAM_02170

3. Glutathione:hydrogen-peroxide oxidoreductase, EC 1.11.1.9
   H2O2 + 2 GSH → 2 H2O + Oxidized glutathione  (cytosol)
   Genes: BMFKAM_01295

Genes: BMFKAM_02170, BMFKAM_06860, BMFKAM_01325, BMFKAM_07240, BMFKAM_01295

Subsystem: Glutathione metabolism